Pathway: RNA degradation - Acinetobacter sp. LoGeW2-3
KEGG pathway acig03018
Organism: Acinetobacter sp. LoGeW2-3 (Prokaryotes > Bacteria > other Gammaproteobacteria > Acinetobacter)
Projected from a reference pathway through KEGG orthologs, so not all of it need apply to this organism.
Only part of this genome's gene assignments is listed here.
Class: Genetic Information Processing > Folding, sorting and degradation

Genes
  ppk1 (BS636_00885): polyphosphate kinase [K00937; EC 2.7.4.1]
  pnp (BS636_03865): polyribonucleotide nucleotidyltransferase [K00962; EC 2.7.7.8]
  rho (BS636_07990): transcription termination factor Rho [K03628]
  BS636_11380: RNA chaperone Hfq [K03666]
  groL (BS636_00630): chaperonin GroEL [K04077; EC 5.6.1.7]
  rnr (BS636_07605): ribonuclease R [K12573; EC 3.1.13.1]
